superpathway of fermentation (Chlamydomonas reinhardtii) in an organism or community that the file does not name
Subsystem of output_pathwaytools_HS (PaulineGHG/aucomana), a genome-scale metabolic model of an organism or community that the file does not name. It holds 6 reactions and 16 genes.

1. propionate kinase (ACETATEKIN-RXN)
   ATP + acetate <=> ADP + acetyl phosphate  (cytosol)
   Genes: (CP000802_1_2435) or (CP000802_1_3302)

2. phosphate acetyltransferase (PHOSACETYLTRANS-RXN)
   phosphate + acetyl-CoA <=> acetyl phosphate + CoA  (cytosol)
   Genes: (CP000802_1_2680) or (CP000802_1_2436) or (CP000802_1_2576)

3. S-(hydroxymethyl)glutathione dehydrogenase/class III alcohol dehydrogenase (ALCOHOL-DEHYDROG-RXN)
   ethanol + NAD+ <=> acetaldehyde + NADH + H+  (cytosol)
   Genes: (CP000802_1_0650) or (CP000802_1_3797) or (CP000802_1_1343) or (CP000802_1_0421)

4. acetaldehyde dehydrogenase (ACETALD-DEHYDROG-RXN)
   acetaldehyde + CoA + NAD+ <=> acetyl-CoA + NADH + H+  (cytosol)
   Genes: (CP000802_1_0415) or (CP000802_1_1343)

5. formate acetyltransferase (PYRUVFORMLY-RXN)
   formate + acetyl-CoA <=> pyruvate + CoA  (cytosol)
   Genes: (CP000802_1_3301) or (CP000802_1_0878) or (CP000802_1_1006) or (CP000802_1_4184)

6. D-lactate dehydrogenase (DLACTDEHYDROGNAD-RXN)
   (R)-lactate + NAD+ <=> pyruvate + NADH + H+  (cytosol)
   Genes: (CP000802_1_1462) or (CP000802_1_2258)